One subsystem of Achromobacter xylosoxidans GCA_008631215.1 (cristalzucsd/Achromobacter_xylosoxidans), a genome-scale metabolic model of Achromobacter xylosoxidans: 126 reactions and 59 genes.
The model file names no subsystems; reactions are grouped by the subsystem or pathway that their identifiers have in BiGG, VMH, KEGG or MetaCyc, so a group may be only a fragment of its pathway.

reaction | equation | compartment | EC | gene rule | PMID
Nucleoside diphosphatase  GDP | GDP + H2O → H+ + Phosphate + GMP | cytoplasm | 3.6.1.6, 3.6.1.5, 3.6.1.42 | - | -
5'-nucleotidase (GMP) | GMP + H2O → Phosphate + Guanosine | cytoplasm | 3.1.3.5 | G_KAA5919861__46__1 or G_KAA5924847__46__1 | -
Guanosine kinase | ATP + Guanosine → H+ + ADP + GMP | cytoplasm | 2.7.1.73 | - | -
Guanylate kinase (GMP:ATP) | ATP + GMP ⇌ ADP + GDP | cytoplasm | 2.7.4.8 | G_KAA5924899__46__1 | -
Nucleoside diphosphatase  UDP | H2O + UDP → H+ + UMP + Phosphate | cytoplasm | 3.6.1.6, 3.6.1.5, 3.1.3.2, 3.6.1.9 | G_KAA5926220__46__1 or G_KAA5926581__46__1 | -
5'-nucleotidase (UMP) | UMP + H2O → Phosphate + Uridine | cytoplasm | 3.1.3.5 | G_KAA5919861__46__1 or G_KAA5924847__46__1 | -
Pyrimidine-nucleoside phosphorylase (uracil) | Phosphate + Uridine ⇌ Alpha-D-Ribose 1-phosphate + Uracil | cytoplasm | 2.4.2.3, 2.4.2.2 | - | -
Purine-nucleoside phosphorylase (Adenosine) | Phosphate + Adenosine ⇌ Alpha-D-Ribose 1-phosphate + Adenine | cytoplasm | 2.4.2.1 | - | -
Purine-nucleoside phosphorylase (Deoxyadenosine) | Phosphate + Deoxyadenosine ⇌ 2-Deoxy-D-ribose 1-phosphate + Adenine | cytoplasm | 2.4.2.1 | - | -
Deoxyuridine phosphorylase | Deoxyuridine + Phosphate ⇌ 2-Deoxy-D-ribose 1-phosphate + Uracil | cytoplasm | 2.4.2.3, 2.4.2.1, 2.4.2.4, 2.4.2.2 | - | -
Thymidine phosphorylase | Phosphate + Thymidine ⇌ 2-Deoxy-D-ribose 1-phosphate + Thymine | cytoplasm | 2.4.2.4, 2.4.2.2 | - | -
Uracil phosphoribosyltransferase | Uracil + 5-Phospho-alpha-D-ribose 1-diphosphate → UMP + Diphosphate | cytoplasm | 2.4.2.9 | G_KAA5920330__46__1 | -
UMP kinase | UMP + ATP ⇌ ADP + UDP | cytoplasm | 2.7.4.4, 2.7.4.22, 2.7.4.14 | G_KAA5924712__46__1 | -
Dihydrouracil dehydrogenase (NAD) | Nicotinamide adenine dinucleotide + 5,6-dihydrouracil ⇌ H+ + Uracil + Nicotinamide adenine dinucleotide - reduced | cytoplasm | 1.3.1.1 | G_KAA5921536__46__1 | -
Pyrimidine oxygenase | H+ + O2 + Uracil + Nicotinamide adenine dinucleotide - reduced → Ureidoacrylate peracid + Nicotinamide adenine dinucleotide | cytoplasm | - | G_KAA5925095__46__1 | -
Adenine phosphoribosyltransferase | 5-Phospho-alpha-D-ribose 1-diphosphate + Adenine → Diphosphate + AMP | cytoplasm | 2.4.2.8, 2.4.2.7 | G_KAA5922610__46__1 | -
Adenine deaminase | H+ + H2O + Adenine → Ammonium + Hypoxanthine | cytoplasm | 3.5.4.2 | - | -
Hypoxanthine phosphoribosyltransferase (Hypoxanthine) | 5-Phospho-alpha-D-ribose 1-diphosphate + Hypoxanthine → IMP + Diphosphate | cytoplasm | 2.4.2.8 | - | -
5'-nucleotidase (IMP) | IMP + H2O → Phosphate + Inosine | cytoplasm | 3.1.3.5, 3.1.3.99 | G_KAA5919861__46__1 or G_KAA5924847__46__1 | -
Purine-nucleoside phosphorylase (Inosine) | Phosphate + Inosine ⇌ Alpha-D-Ribose 1-phosphate + Hypoxanthine | cytoplasm | 2.4.2.15, 2.4.2.1 | - | -
Hypoxanthine dehydrogenase | Nicotinamide adenine dinucleotide + H2O + Hypoxanthine → H+ + Xanthine + Nicotinamide adenine dinucleotide - reduced | cytoplasm | 1.17.1.4 | G_KAA5926648__46__1 | -
Xanthine phosphoribosyltransferase | Xanthine + 5-Phospho-alpha-D-ribose 1-diphosphate → Diphosphate + Xanthosine 5'-phosphate | cytoplasm | 2.4.2.8, 2.4.2.22 | G_KAA5924189__46__1 | -
5'-nucleotidase (XMP) | Xanthosine 5'-phosphate + H2O → Xanthosine + Phosphate | cytoplasm | 3.1.3.5 | G_KAA5919861__46__1 or G_KAA5924847__46__1 | -
Xanthine dehydrogenase | Xanthine + Nicotinamide adenine dinucleotide + H2O → H+ + Nicotinamide adenine dinucleotide - reduced + Urate | cytoplasm | 1.17.1.4 | G_KAA5926648__46__1 | -
Insosine kinase | ATP + Inosine → H+ + IMP + ADP | cytoplasm | 2.7.1.73 | - | -
Uridine kinase  ATPUridine | ATP + Uridine → H+ + UMP + ADP | cytoplasm | 2.7.1.48, 2.7.1.213 | - | -
Nucleoside triphosphate tripolyhydrolase | H2O + GTP → Inorganic triphosphate + Guanosine | cytoplasm | - | G_KAA5923252__46__1 | -
Ribonucleoside-diphosphate reductase (ADP) | ADP + Reduced thioredoxin → DADP + Oxidized thioredoxin + H2O | cytoplasm | 1.17.4.1 | G_KAA5920749__46__1 and G_KAA5920750__46__1 | -
Nucleoside-diphosphate kinase (ATP:dADP) | DADP + ATP ⇌ ADP + DATP | cytoplasm | 2.7.4.6 | G_KAA5924174__46__1 | -
DATP amine hydrolysis (spontaneous) | H+ + DATP + H2O → Ammonium + DITP(4-) | cytoplasm | - | none (spontaneous) | -
Nucleoside triphosphate pyrophosphorylase (ditp) | DITP(4-) + H2O → H+ + DIMP C10H12N4O7P + Diphosphate | cytoplasm | 3.6.1.66, 3.6.1.- | G_KAA5924911__46__1 | -
5'-nucleotidase (dIMP) | DIMP C10H12N4O7P + H2O → Phosphate + Deoxyinosine | cytoplasm | - | G_KAA5924847__46__1 | -
Nucleoside triphosphate pyrophosphorylase (datp) | DATP + H2O → H+ + Diphosphate + DAMP | cytoplasm | 3.6.1.19, 3.6.1.9 | G_KAA5926581__46__1 | -
5'-nucleotidase (dAMP) | H2O + DAMP → Phosphate + Deoxyadenosine | cytoplasm | 3.1.3.5, 3.1.3.89 | G_KAA5924847__46__1 | -
Deoxyadenosine deaminase | H+ + Deoxyadenosine + H2O → Ammonium + Deoxyinosine | cytoplasm | 3.5.4.4 | G_KAA5925880__46__1 | -
Deoxyadenylate kinase | ATP + DAMP ⇌ DADP + ADP | cytoplasm | 2.7.4.11, 2.7.4.13, 2.7.4.3 | G_KAA5925790__46__1 | -
Ribonucleoside-diphosphate reductase (UDP) | Reduced thioredoxin + UDP → DUDP + Oxidized thioredoxin + H2O | cytoplasm | 1.17.4.1 | G_KAA5920749__46__1 and G_KAA5920750__46__1 | -
Nucleoside-diphosphate kinase (ATP:dUDP) | DUDP + ATP ⇌ DUTP + ADP | cytoplasm | 2.7.4.6 | G_KAA5924174__46__1 | -
DUTP diphosphatase | DUTP + H2O → H+ + Diphosphate + DUMP | cytoplasm | 3.6.1.-, 3.6.1.23, 3.6.1.9 | G_KAA5926677__46__1 or G_KAA5926581__46__1 | -
Thymidylate synthase | 5,10-Methylenetetrahydrofolate + DUMP → DTMP + 7,8-Dihydrofolate | cytoplasm | 2.1.1.45 | G_KAA5922946__46__1 | -
5'-nucleotidase (dTMP) | DTMP + H2O → Phosphate + Thymidine | cytoplasm | 3.1.3.35, 3.1.3.89, 3.1.3.5 | G_KAA5924847__46__1 | -
Thymidine kinase (ATP:thymidine) | Thymidine + ATP → H+ + ADP + DTMP | cytoplasm | 2.7.1.145, 2.7.1.21 | G_KAA5920868__46__1 or G_KAA5923301__46__1 | -
DTMP kinase | ATP + DTMP ⇌ ADP + DTDP | cytoplasm | 2.7.4.13, 2.7.4.12, 2.7.4.9 | G_KAA5924746__46__1 | -
Nucleoside-diphosphate kinase (ATP:dTDP) | ATP + DTDP ⇌ ADP + DTTP | cytoplasm | 2.7.4.6 | G_KAA5924174__46__1 | -
Nucleoside triphosphate pyrophosphorylase (dttp) | DTTP + H2O → H+ + DTMP + Diphosphate | cytoplasm | 3.6.1.19, 3.6.1.9 | G_KAA5926581__46__1 | -
RE2954 | Phosphoenolpyruvate + H+ + DTDP → DTTP + Pyruvate | cytoplasm | - | G_KAA5921986__46__1 | -
5'-nucleotidase (dUMP) | H2O + DUMP → Deoxyuridine + Phosphate | cytoplasm | 3.1.3.5, 3.1.3.89 | G_KAA5919861__46__1 or G_KAA5924847__46__1 | -
Deoxyuridine kinase (ATP:Deoxyuridine) | Deoxyuridine + ATP → H+ + ADP + DUMP | cytoplasm | 2.7.1.145, 2.7.1.21 | G_KAA5925016__46__1 | -
5'-nucleotidase (CMP) | H2O + CMP → Cytidine + Phosphate | cytoplasm | 3.1.3.5, 3.1.3.91 | G_KAA5924847__46__1 | -
Cytidine kinase (GTP) | Cytidine + GTP → H+ + GDP + CMP | cytoplasm | 2.7.1.48, 2.7.1.213 | G_KAA5924320__46__1 | -
ATP:cytidine 5'-phosphotransferase | Cytidine + ATP → H+ + ADP + CMP | cytoplasm | 2.7.1.48, 2.7.1.213 | - | -
5'-nucleotidase (AMP) | H2O + AMP → Phosphate + Adenosine | cytoplasm | 3.1.3.5 | G_KAA5919861__46__1 or G_KAA5924847__46__1 | -
Adenosine kinase | ATP + Adenosine → H+ + ADP + AMP | cytoplasm | 2.7.1.74, 2.7.1.20 | G_KAA5925790__46__1 | -
Adenosine deaminase | H+ + Adenosine + H2O → Ammonium + Inosine | cytoplasm | 3.5.4.4 | G_KAA5925880__46__1 | -
Adenylate kinase | ATP + AMP ⇌ 2 ADP | cytoplasm | 2.7.4.3 | G_KAA5925790__46__1 | -
Nucleoside-diphosphate kinase (ATP:UDP) | ATP + UDP ⇌ ADP + UTP | cytoplasm | 2.7.4.6 | G_KAA5924174__46__1 | -
Ribonucleoside-triphosphate reductase (UTP) (flavodoxin) | 2 Flavodoxin reduced + 2 H+ + UTP → DUTP + H2O + 2 Flavodoxin semi oxidized | cytoplasm | - | G_KAA5921534__46__1 | -
Nucleoside triphosphate pyrophosphorylase (utp) | UTP + H2O → H+ + UMP + Diphosphate | cytoplasm | 3.6.1.8, 3.6.1.9 | G_KAA5926581__46__1 | -
Nucleoside-diphosphate kinase (ATP:GDP) | ATP + GDP ⇌ ADP + GTP | cytoplasm | 2.7.4.6 | G_KAA5924174__46__1 | -
ADPribose diphosphatase | ADPribose + H2O → Alpha-D-Ribose 5-phosphate + 2 H+ + AMP | cytoplasm | 3.6.1.13 | G_KAA5921840__46__1 or G_KAA5925837__46__1 | -
AMP nucleosidase | H2O + AMP → Alpha-D-Ribose 5-phosphate + Adenine | cytoplasm | 3.2.2.4 | G_KAA5926592__46__1 | -
Cytosine deaminase | H+ + H2O + Cytosine → Ammonium + Uracil | cytoplasm | 3.5.4.1 | G_KAA5919634__46__1 or G_KAA5919634__46__1 or G_KAA5921681__46__1 | -
Ap5A hydrolase | H2O + P1,P5-Bis(5'-adenosyl) pentaphosphate → 2 H+ + ADP + ATP | cytoplasm | 3.6.1.61 | G_KAA5920777__46__1 | -
Adenylate cyclase | ATP → Diphosphate + CAMP | cytoplasm | 4.6.1.1 | G_KAA5922993__46__1 or G_KAA5922993__46__1 or G_KAA5922627__46__1 | -
3',5'-cyclic-nucleotide phosphodiesterase | H2O + CAMP → H+ + AMP | cytoplasm | 3.1.4.53, 3.1.4.17 | G_KAA5918958__46__1 or G_KAA5919806__46__1 | -
Nucleoside-triphosphatase (GTP) | H2O + GTP → H+ + Phosphate + GDP | cytoplasm | 3.6.1.5, 3.6.5.5, 3.6.1.15, 3.6.5.3, 3.6.5.1, 3.6.5.2, 3.6.5.6, 3.6.5.4 | G_KAA5921386__46__1 or G_KAA5919915__46__1 or G_KAA5922492__46__1 or G_KAA5924184__46__1 | -
Adentylate kinase (GTP) | GTP + AMP ⇌ ADP + GDP | cytoplasm | 2.7.4.10, 2.7.4.4 | G_KAA5925790__46__1 | -
Gp4G hydrolase | P1,P4-Bis(5'-guanosyl) tetraphosphate + H2O → 2 H+ + 2 GDP | cytoplasm | - | G_KAA5920777__46__1 | -
Cytidylate kinase (CMP) | ATP + CMP ⇌ ADP + CDP | cytoplasm | 2.7.4.25, 2.7.4.14 | G_KAA5921046__46__1 | -
CDP phosphohydrolase | H2O + CDP → H+ + Phosphate + CMP | cytoplasm | 3.6.1.6, 3.6.1.5 | - | -
Ribonucleoside-diphosphate reductase (CDP) | Reduced thioredoxin + CDP → Oxidized thioredoxin + H2O + DCDP | cytoplasm | 1.17.4.1 | G_KAA5920749__46__1 and G_KAA5920750__46__1 | -
Nucleoside-diphosphate kinase (ATP:dCDP) | ATP + DCDP ⇌ ADP + DCTP | cytoplasm | 2.7.4.6 | G_KAA5924174__46__1 | -
DCTP deaminase | H+ + DCTP + H2O → DUTP + Ammonium | cytoplasm | 3.5.4.13 | G_KAA5922920__46__1 | -
Nucleoside triphosphate pyrophosphorylase (dctp) | DCTP + H2O → H+ + Diphosphate + DCMP | cytoplasm | 3.6.1.9, 3.6.1.12, 3.6.1.65 | G_KAA5926581__46__1 | -
Cytidylate kinase (dCMP) | ATP + DCMP ⇌ ADP + DCDP | cytoplasm | 2.7.4.13, 2.7.4.14, 2.7.4.25 | G_KAA5921046__46__1 | -
5'-nucleotidase (dCMP) | DCMP + H2O → Phosphate + Deoxycytidine | cytoplasm | 3.1.3.5, 3.1.3.89 | G_KAA5919861__46__1 or G_KAA5924847__46__1 | -
Nucleoside-diphosphate kinase (ATP:CDP) | ATP + CDP ⇌ CTP + ADP | cytoplasm | 2.7.4.6 | G_KAA5924174__46__1 | -
Nucleoside-triphosphatase (CTP) | CTP + H2O → H+ + Phosphate + CDP | cytoplasm | 3.6.1.5, 3.6.1.15 | G_KAA5921386__46__1 | -
Ribonucleoside-diphosphate reductase (CDP) (glutaredoxin) | Glutaredoxin (reduced) + CDP → H2O + DCDP + Glutaredoxin (oxidized) | cytoplasm | - | G_KAA5920749__46__1 | -
Pyruvate kinase(4) | Phosphoenolpyruvate + H+ + CDP → CTP + Pyruvate | cytoplasm | 2.7.1.40 | G_KAA5921986__46__1 | -
Ribonucleoside-triphosphate reductase (CTP) (flavodoxin) | 2 Flavodoxin reduced + 2 H+ + CTP → DCTP + H2O + 2 Flavodoxin semi oxidized | cytoplasm | - | G_KAA5921534__46__1 | -
Nucleoside triphosphate pyrophosphorylase (ctp) | CTP + H2O → H+ + Diphosphate + CMP | cytoplasm | 3.6.1.8, 3.6.1.9, 3.6.1.65 | G_KAA5926581__46__1 | -
5'-nucleotidase (dGMP) | H2O + DGMP → Deoxyguanosine + Phosphate | periplasm | 3.1.3.5, 3.1.3.89 | G_KAA5919861__46__1 or G_KAA5924847__46__1 | -
Ribonucleoside-diphosphate reductase (UDP) (glutaredoxin) | Glutaredoxin (reduced) + UDP → DUDP + H2O + Glutaredoxin (oxidized) | cytoplasm | - | G_KAA5920749__46__1 | -
Ribonucleoside-diphosphate reductase (ADP) (glutaredoxin) | ADP + Glutaredoxin (reduced) → DADP + H2O + Glutaredoxin (oxidized) | cytoplasm | - | (G_KAA5920750__46__1 and G_KAA5920749__46__1) or (G_KAA5926629__46__1 and G_KAA5925209__46__1) | -
Ribonucleoside-diphosphate reductase (GDP) (glutaredoxin) | Glutaredoxin (reduced) + GDP → DGDP + H2O + Glutaredoxin (oxidized) | cytoplasm | - | (G_KAA5920750__46__1 and G_KAA5920749__46__1) or (G_KAA5926629__46__1 and G_KAA5925209__46__1) | -
Nucleoside-diphosphate kinase (ATP:dGDP) | DGDP + ATP ⇌ ADP + DGTP | cytoplasm | 2.7.4.6 | G_KAA5924174__46__1 | -
Nucleoside triphosphate tripolyhydrolase | H2O + DGTP → Inorganic triphosphate + Deoxyguanosine | cytoplasm | 3.1.5.1 | G_KAA5923252__46__1 | -
Nucleoside triphosphate pyrophosphorylase (dgtp) | H2O + DGTP → H+ + Diphosphate + DGMP | cytoplasm | 3.6.1.-, 3.6.1.19, 3.6.1.9 | G_KAA5926581__46__1 | -
5'-nucleotidase (dGMP) | DGMP + H2O → Phosphate + Deoxyguanosine | cytoplasm | 3.1.3.5, 3.1.3.89 | G_KAA5919861__46__1 or G_KAA5924847__46__1 | -
Deoxyguanylate kinase (dGMP:ATP) | ATP + DGMP ⇌ ADP + DGDP | cytoplasm | 2.7.4.13, 2.7.4.12, 2.7.4.8 | G_KAA5924899__46__1 | -
Guanylate cyclase | GTP → Diphosphate + 3',5'-Cyclic GMP | cytoplasm | 4.6.1.2, 4.6.1.1 | G_KAA5922993__46__1 or G_KAA5922993__46__1 or G_KAA5922627__46__1 | -
3',5'-cyclic-nucleotide phosphodiesterase | H2O + 3',5'-Cyclic GMP → H+ + GMP | cytoplasm | 3.1.4.35, 3.1.4.17 | G_KAA5918958__46__1 or G_KAA5919806__46__1 | -
ATP amine hydrolysis (spontaneous) | H+ + ATP + H2O → Ammonium + ITP | cytoplasm | 3.5.4.17, 3.5.4.18 | none (spontaneous) | -
Adentylate kinase (ITP) | ITP + AMP ⇌ ADP + IDP | cytoplasm | - | G_KAA5925790__46__1 | -
Nucleoside-triphosphatase (ITP) | H2O + ITP → H+ + Phosphate + IDP | cytoplasm | 3.6.1.5 | G_KAA5921386__46__1 | -
Nucleoside triphosphate pyrophosphorylase (itp) | H2O + ITP → H+ + IMP + Diphosphate | cytoplasm | 3.6.1.8, 3.6.1.-, 3.6.1.9 | G_KAA5926581__46__1 | -
5'-nucleotidase (XMP) | H2O + Xanthosine 5'-phosphate → Xanthosine + Phosphate | periplasm | 3.1.3.5 | G_KAA5919861__46__1 or G_KAA5924847__46__1 | -
5'-nucleotidase (dUMP) | DUMP + H2O → Deoxyuridine + Phosphate | periplasm | 3.1.3.5, 3.1.3.89 | G_KAA5919861__46__1 or G_KAA5924847__46__1 | -
5'-nucleotidase (UMP) | H2O + UMP → Uridine + Phosphate | periplasm | 3.1.3.5 | G_KAA5919861__46__1 or G_KAA5924847__46__1 | -
5'-nucleotidase (dCMP) | H2O + DCMP → Deoxycytidine + Phosphate | periplasm | 3.1.3.5, 3.1.3.89 | G_KAA5919861__46__1 or G_KAA5924847__46__1 | -
5'-nucleotidase (CMP) | H2O + CMP → Cytidine + Phosphate | periplasm | 3.1.3.5, 3.1.3.91 | G_KAA5919861__46__1 or G_KAA5924847__46__1 | -
5'-nucleotidase (dTMP) | H2O + DTMP → Thymidine + Phosphate | periplasm | 3.1.3.35, 3.1.3.89, 3.1.3.5 | G_KAA5919861__46__1 or G_KAA5924847__46__1 | -
5'-nucleotidase (dAMP) | H2O + DAMP → Phosphate + Deoxyadenosine | periplasm | 3.1.3.5, 3.1.3.89 | G_KAA5919861__46__1 or G_KAA5924847__46__1 | -
5'-nucleotidase (AMP) | H2O + AMP → Adenosine + Phosphate | periplasm | 3.1.3.5 | G_KAA5919861__46__1 or G_KAA5924847__46__1 | -
5'-nucleotidase (GMP) | H2O + GMP → Guanosine + Phosphate | periplasm | 3.1.3.5 | G_KAA5919861__46__1 or G_KAA5924847__46__1 | -
Ribonucleoside-diphosphate reductase (GDP) | GDP + Reduced thioredoxin → DGDP + Oxidized thioredoxin + H2O | cytoplasm | 1.17.4.1 | G_KAA5920749__46__1 and G_KAA5920750__46__1 | -
Guanine phosphoribosyltransferase | Guanine + 5-Phospho-alpha-D-ribose 1-diphosphate → Diphosphate + GMP | cytoplasm | 2.4.2.8, 2.4.2.7, 2.4.2.22 | G_KAA5924189__46__1 or G_KAA5922610__46__1 | -
5'-nucleotidase (IMP) | H2O + IMP → Inosine + Phosphate | periplasm | 3.1.3.5, 3.1.3.99 | G_KAA5919861__46__1 or G_KAA5924847__46__1 | -
Diguanylate cyclase | 2 GTP → Cyclic diguanosine monophosphate + 2 Diphosphate | cytoplasm | - | G_KAA5924997__46__1 or G_KAA5921166__46__1 or G_KAA5923111__46__1 or G_KAA5920808__46__1 or G_KAA5925943__46__1 | -
Linear diguanylate phosphodiesterase | 5-Phosphoguanylyl(3->5)guanosine + H2O → H+ + 2 GMP | cytoplasm | - | G_KAA5924494__46__1 | -
Ribonucleoside-triphosphate reductase (ATP) (flavodoxin) | 2 Flavodoxin reduced + 2 H+ + ATP → DATP + H2O + 2 Flavodoxin semi oxidized | cytoplasm | - | G_KAA5921534__46__1 | -
Ribonucleoside-triphosphate reductase (GTP) (flavodoxin) | 2 Flavodoxin reduced + 2 H+ + GTP → H2O + 2 Flavodoxin semi oxidized + DGTP | cytoplasm | - | G_KAA5921534__46__1 | -
Ap4A synthetase | H+ + 2 ATP → Diphosphate + P1,P4-Bis(5'-adenosyl) tetraphosphate | cytoplasm | 2.7.7 | G_KAA5925662__46__1 | -
Ap4A hydrolase | H2O + P1,P4-Bis(5'-adenosyl) tetraphosphate → 2 H+ + 2 ADP | cytoplasm | 3.6.1.41 | G_KAA5920777__46__1 | -
Pyruvate kinase(2) | Phosphoenolpyruvate + H+ + UDP → UTP + Pyruvate | cytoplasm | 2.7.1.40 | G_KAA5921986__46__1 | -
Pyruvate kinase(3) | Phosphoenolpyruvate + H+ + GDP → GTP + Pyruvate | cytoplasm | 2.7.1.40 | G_KAA5921986__46__1 | -
Nicotinate-nucleotide adenylyltransferase | H+ + ATP + Nicotinate D-ribonucleotide ⇌ Diphosphate + Deamino-NAD+ | cytoplasm | 2.7.7.18, 2.7.7.1 | G_KAA5924121__46__1 | -
GTP amine hydrolysis (spontaneous) | H+ + H2O + GTP → XTP + Ammonium | cytoplasm | - | G_KAA5922659__46__1 | -
Nucleoside triphosphate pyrophosphorylase (xtp) | XTP + H2O → H+ + Diphosphate + Xanthosine 5'-phosphate | cytoplasm | 3.6.1.66, 3.6.1.- | G_KAA5924911__46__1 | -
Nucleoside triphosphate pyrophosphorylase (atp) | ATP + H2O → H+ + Diphosphate + AMP | cytoplasm | 3.6.1.8, 3.6.1.9 | G_KAA5926581__46__1 | -
Nucleoside triphosphate pyrophosphorylase (gtp) | H2O + GTP → H+ + Diphosphate + GMP | cytoplasm | 3.6.1.8, 3.6.1.-, 3.6.1.9 | G_KAA5926581__46__1 | -
Peroxyaminoacrylate reductase | Nicotinamide adenine dinucleotide - reduced + Peroxyaminoacrylate → Nicotinamide adenine dinucleotide + H2O + 3-Aminoacrylate | cytoplasm | - | G_KAA5923017__46__1 | -
3-aminoacrylate hydrolase | H+ + H2O + 3-Aminoacrylate → Ammonium + Malonate semialdehyde | cytoplasm | 3.5.1.- | G_KAA5919218__46__1 | -
Malonic semialdehyde reductase | H+ + Malonate semialdehyde + Nicotinamide adenine dinucleotide phosphate - reduced → Nicotinamide adenine dinucleotide phosphate + 3-Hydroxypropanoate | cytoplasm | 1.1.1.298, 1.1.1.- | G_KAA5919324__46__1 | -
Carbamate deaminase | 2 H+ + Carbamate → Ammonium + CO2 | cytoplasm | 4.2.1.104, 3.5.1.110 | G_KAA5926694__46__1 | -

Genes: G_KAA5924320__46__1, G_KAA5924189__46__1, G_KAA5924174__46__1, G_KAA5926220__46__1, G_KAA5926581__46__1, G_KAA5923252__46__1, G_KAA5920749__46__1, G_KAA5920750__46__1, G_KAA5922946__46__1, G_KAA5920868__46__1, G_KAA5923301__46__1, G_KAA5925790__46__1, G_KAA5919861__46__1, G_KAA5924847__46__1, G_KAA5924712__46__1, G_KAA5920330__46__1, G_KAA5922610__46__1, G_KAA5921840__46__1, G_KAA5925837__46__1, G_KAA5926592__46__1, G_KAA5922920__46__1, G_KAA5919634__46__1, G_KAA5921681__46__1, G_KAA5920777__46__1, G_KAA5922993__46__1, G_KAA5922627__46__1, G_KAA5921386__46__1, G_KAA5919915__46__1, G_KAA5922492__46__1, G_KAA5924184__46__1, G_KAA5921046__46__1, G_KAA5926629__46__1, G_KAA5925209__46__1, G_KAA5924911__46__1, G_KAA5926677__46__1, G_KAA5918958__46__1, G_KAA5919806__46__1, G_KAA5924997__46__1, G_KAA5921166__46__1, G_KAA5923111__46__1, G_KAA5920808__46__1, G_KAA5925943__46__1, G_KAA5924494__46__1, G_KAA5921534__46__1, G_KAA5921986__46__1, G_KAA5925662__46__1, G_KAA5924121__46__1, G_KAA5924899__46__1, G_KAA5922659__46__1, G_KAA5921536__46__1, G_KAA5925880__46__1, G_KAA5923017__46__1, G_KAA5924746__46__1, G_KAA5925016__46__1, G_KAA5926648__46__1, G_KAA5925095__46__1, G_KAA5919324__46__1, G_KAA5919218__46__1, G_KAA5926694__46__1

Subsystem: Nucleotide Salvage Pathway